One subsystem of C_beijerinckii_13821 (DriesClose/Validation-PaRMMoSaHN), a genome-scale metabolic model of an organism or community that the file does not name: 6 reactions and 6 genes.

1. Acetyl-CoA carbon-dioxide ligase, EC 2.1.3.15
   Acetyl-CoA + carboxybiotin → Malonyl-CoA + BIOT  (cytosol)
   Genes: EGBHEG_18915 and EGBHEG_18920

2. Biotin:CoA ligase (AMP-forming), EC 6.3.4.15
   ATP + BIOT → PPi + Biotinyl-5-AMP  (cytosol)
   Genes: EGBHEG_18565
   KEGG R01074; MetaNetX MNXR96208

3. Biotinyl-5'-AMP:apo-[carboxylase] ligase (AMP-forming), EC 6.3.4.15
   Biotinyl-5-AMP + Apo-[carboxylase] → H+ + AMP + Holo-[carboxylase]  (cytosol)
   Genes: EGBHEG_18565
   KEGG R05145; MetaNetX MNXR109352

4. biotin-carboxyl-carrier-protein:carbon-dioxide ligase (ADP-forming), EC 6.3.4.14
   ATP + H2CO3 + Holo-[carboxylase] → Phosphate + H+ + ADP + Carboxybiotin-carboxyl-carrier protein  (cytosol)
   Genes: EGBHEG_05000 or EGBHEG_06090 or EGBHEG_18910
   KEGG R04385; MetaNetX MNXR96330

5. Acetyl-CoA:carbon-dioxide ligase (ADP-forming), EC 2.1.3.15
   Acetyl-CoA + Carboxybiotin-carboxyl-carrier protein → Malonyl-CoA + Holo-[carboxylase]  (cytosol)
   Genes: EGBHEG_18915 and EGBHEG_18920
   KEGG R04386; MetaNetX MNXR95220

6. Biotin:apo-[acetyl-CoA:carbondioxide ligase (ADP-forming)] ligase (AMP-forming), EC 6.3.4.15
   ATP + BIOT + Apo-[acetyl-CoA carboxylase] → PPi + H+ + AMP + Holo-[acetyl-CoA carboxylase]  (cytosol)
   Genes: EGBHEG_18565
   KEGG R04562; MetaNetX MNXR108967

Genes: EGBHEG_18565, EGBHEG_18915, EGBHEG_18920, EGBHEG_05000, EGBHEG_06090, EGBHEG_18910

Subsystem: biotin-carboxyl carrier protein assembly